Fatty acid metabolism - Verminephrobacter eiseniae
KEGG pathway vei01212
Organism: Verminephrobacter eiseniae (Prokaryotes > Bacteria > Betaproteobacteria > Verminephrobacter)
The steps and any description are KEGG's general ones. This genome's genes are matched to them by orthology.
Class: Pathway map

Fatty acid biosynthesis, elongation (module M00083, complete in this genome)
1) Acetyl-[acyl-carrier protein] + Malonyl-[acyl-carrier protein] => Acetoacetyl-[acp]. Acetyl-[acyl-carrier protein] + Malonyl-[acyl-carrier protein] <=> Acetoacetyl-[acp] + CO2 + Acyl-carrier protein (R04355, EC 2.3.1.179, 2.3.1.41). Catalysed by 3-oxoacyl-[acyl-carrier-protein] synthase I: Veis_2160; 3-oxoacyl-[acyl-carrier-protein] synthase II: Veis_3248.
2) Acetoacetyl-[acp] => (3R)-3-Hydroxybutanoyl-[acyl-carrier protein]. (3R)-3-Hydroxybutanoyl-[acyl-carrier protein] + NADP+ <=> Acetoacetyl-[acp] + NADPH + H+ (R04533, EC 1.1.1.100). Catalysed by 3-oxoacyl-[acyl-carrier protein] reductase: Veis_0666, Veis_0957, Veis_0996, Veis_1543, Veis_1551, Veis_1882, Veis_2183, Veis_2187, Veis_2673, Veis_2876, Veis_3005, Veis_3250, Veis_3556, Veis_4114.
3) (3R)-3-Hydroxybutanoyl-[acyl-carrier protein] => But-2-enoyl-[acyl-carrier protein]. (3R)-3-Hydroxybutanoyl-[acyl-carrier protein] <=> But-2-enoyl-[acyl-carrier protein] + H2O (R04428, EC 4.2.1.59). Catalysed by 3-hydroxyacyl-[acyl-carrier protein] dehydratase / trans-2-decenoyl-[acyl-carrier protein] isomerase: Veis_2159; 3-hydroxyacyl-[acyl-carrier-protein] dehydratase: Veis_1449.
4) But-2-enoyl-[acyl-carrier protein] => Butyryl-[acp]. Butyryl-[acp] + NAD+ <=> But-2-enoyl-[acyl-carrier protein] + NADH + H+ (R04429, EC 1.3.1.9). Catalysed by enoyl-[acyl-carrier protein] reductase I: Veis_3815. Alternatively: Butyryl-[acp] + NADP+ <=> But-2-enoyl-[acyl-carrier protein] + NADPH + H+ (R04430, EC 1.3.1.10, 1.3.1.104). Catalysed by enoyl-[acyl-carrier protein] reductase I: Veis_3815; enoyl-[acyl-carrier protein] reductase III: Veis_2543.
5) Butyryl-[acp] + Malonyl-[acyl-carrier protein] => 3-Oxohexanoyl-[acp]. Butyryl-[acp] + Malonyl-[acyl-carrier protein] <=> 3-Oxohexanoyl-[acp] + CO2 + Acyl-carrier protein (R04952, EC 2.3.1.179, 2.3.1.41). Catalysed by 3-oxoacyl-[acyl-carrier-protein] synthase I: Veis_2160; 3-oxoacyl-[acyl-carrier-protein] synthase II: Veis_3248.
6) 3-Oxohexanoyl-[acp] => (3R)-3-Hydroxyhexanoyl-[acyl-carrier protein]. (3R)-3-Hydroxyhexanoyl-[acyl-carrier protein] + NADP+ <=> 3-Oxohexanoyl-[acp] + NADPH + H+ (R04953, EC 1.1.1.100). Catalysed by 3-oxoacyl-[acyl-carrier protein] reductase: Veis_0666, Veis_0957, Veis_0996, Veis_1543, Veis_1551, Veis_1882, Veis_2183, Veis_2187, Veis_2673, Veis_2876, Veis_3005, Veis_3250, Veis_3556, Veis_4114.
7) (3R)-3-Hydroxyhexanoyl-[acyl-carrier protein] => trans-Hex-2-enoyl-[acp]. (3R)-3-Hydroxyhexanoyl-[acyl-carrier protein] <=> trans-Hex-2-enoyl-[acp] + H2O (R04954, EC 4.2.1.59). Catalysed by 3-hydroxyacyl-[acyl-carrier protein] dehydratase / trans-2-decenoyl-[acyl-carrier protein] isomerase: Veis_2159; 3-hydroxyacyl-[acyl-carrier-protein] dehydratase: Veis_1449.
8) trans-Hex-2-enoyl-[acp] => Hexanoyl-[acp]. Hexanoyl-[acp] + NAD+ <=> trans-Hex-2-enoyl-[acp] + NADH + H+ (R04955, EC 1.3.1.9). Catalysed by enoyl-[acyl-carrier protein] reductase I: Veis_3815. Alternatively: Hexanoyl-[acp] + NADP+ <=> trans-Hex-2-enoyl-[acp] + NADPH + H+ (R04956, EC 1.3.1.10, 1.3.1.104). Catalysed by enoyl-[acyl-carrier protein] reductase I: Veis_3815; enoyl-[acyl-carrier protein] reductase III: Veis_2543.
9) Hexanoyl-[acp] + Malonyl-[acyl-carrier protein] => 3-Oxooctanoyl-[acp]. Hexanoyl-[acp] + Malonyl-[acyl-carrier protein] <=> 3-Oxooctanoyl-[acp] + CO2 + Acyl-carrier protein (R04957, EC 2.3.1.179, 2.3.1.41). Catalysed by 3-oxoacyl-[acyl-carrier-protein] synthase I: Veis_2160; 3-oxoacyl-[acyl-carrier-protein] synthase II: Veis_3248.
10) 3-Oxooctanoyl-[acp] => (3R)-3-Hydroxyoctanoyl-[acyl-carrier protein]. (3R)-3-Hydroxyoctanoyl-[acyl-carrier protein] + NADP+ <=> 3-Oxooctanoyl-[acp] + NADPH + H+ (R04536, EC 1.1.1.100). Catalysed by 3-oxoacyl-[acyl-carrier protein] reductase: Veis_0666, Veis_0957, Veis_0996, Veis_1543, Veis_1551, Veis_1882, Veis_2183, Veis_2187, Veis_2673, Veis_2876, Veis_3005, Veis_3250, Veis_3556, Veis_4114.
11) (3R)-3-Hydroxyoctanoyl-[acyl-carrier protein] => trans-Oct-2-enoyl-[acp]. (3R)-3-Hydroxyoctanoyl-[acyl-carrier protein] <=> trans-Oct-2-enoyl-[acp] + H2O (R04537, EC 4.2.1.59). Catalysed by 3-hydroxyacyl-[acyl-carrier protein] dehydratase / trans-2-decenoyl-[acyl-carrier protein] isomerase: Veis_2159; 3-hydroxyacyl-[acyl-carrier-protein] dehydratase: Veis_1449.
12) trans-Oct-2-enoyl-[acp] => Octanoyl-[acp]. Octanoyl-[acp] + NAD+ <=> trans-Oct-2-enoyl-[acp] + NADH + H+ (R04958, EC 1.3.1.9). Catalysed by enoyl-[acyl-carrier protein] reductase I: Veis_3815. Alternatively: Octanoyl-[acp] + NADP+ <=> trans-Oct-2-enoyl-[acp] + NADPH + H+ (R04959, EC 1.3.1.10, 1.3.1.104). Catalysed by enoyl-[acyl-carrier protein] reductase I: Veis_3815; enoyl-[acyl-carrier protein] reductase III: Veis_2543.
13) Octanoyl-[acp] + Malonyl-[acyl-carrier protein] => 3-Oxodecanoyl-[acp]. Octanoyl-[acp] + Malonyl-[acyl-carrier protein] <=> 3-Oxodecanoyl-[acp] + CO2 + Acyl-carrier protein (R04960, EC 2.3.1.179, 2.3.1.41). Catalysed by 3-oxoacyl-[acyl-carrier-protein] synthase I: Veis_2160; 3-oxoacyl-[acyl-carrier-protein] synthase II: Veis_3248.
14) 3-Oxodecanoyl-[acp] => (3R)-3-Hydroxydecanoyl-[acyl-carrier protein]. (3R)-3-Hydroxydecanoyl-[acyl-carrier protein] + NADP+ <=> 3-Oxodecanoyl-[acp] + NADPH (R04534, EC 1.1.1.100). Catalysed by 3-oxoacyl-[acyl-carrier protein] reductase: Veis_0666, Veis_0957, Veis_0996, Veis_1543, Veis_1551, Veis_1882, Veis_2183, Veis_2187, Veis_2673, Veis_2876, Veis_3005, Veis_3250, Veis_3556, Veis_4114.
15) (3R)-3-Hydroxydecanoyl-[acyl-carrier protein] => trans-Dec-2-enoyl-[acp]. (3R)-3-Hydroxydecanoyl-[acyl-carrier protein] <=> trans-Dec-2-enoyl-[acp] + H2O (R04535, EC 4.2.1.59). Catalysed by 3-hydroxyacyl-[acyl-carrier protein] dehydratase / trans-2-decenoyl-[acyl-carrier protein] isomerase: Veis_2159; 3-hydroxyacyl-[acyl-carrier-protein] dehydratase: Veis_1449.
16) trans-Dec-2-enoyl-[acp] => Decanoyl-[acp]. Decanoyl-[acp] + NAD+ <=> trans-Dec-2-enoyl-[acp] + NADH + H+ (R04961, EC 1.3.1.9). Catalysed by enoyl-[acyl-carrier protein] reductase I: Veis_3815. Alternatively: Decanoyl-[acp] + NADP+ <=> trans-Dec-2-enoyl-[acp] + NADPH + H+ (R04962, EC 1.3.1.10, 1.3.1.104). Catalysed by enoyl-[acyl-carrier protein] reductase I: Veis_3815; enoyl-[acyl-carrier protein] reductase III: Veis_2543.
17) Decanoyl-[acp] + Malonyl-[acyl-carrier protein] => 3-Oxododecanoyl-[acp]. Decanoyl-[acp] + Malonyl-[acyl-carrier protein] <=> 3-Oxododecanoyl-[acp] + CO2 + Acyl-carrier protein (R04963, EC 2.3.1.179, 2.3.1.41). Catalysed by 3-oxoacyl-[acyl-carrier-protein] synthase I: Veis_2160; 3-oxoacyl-[acyl-carrier-protein] synthase II: Veis_3248.
18) 3-Oxododecanoyl-[acp] => (3R)-3-Hydroxydodecanoyl-[acyl-carrier protein]. (3R)-3-Hydroxydodecanoyl-[acyl-carrier protein] + NADP+ <=> 3-Oxododecanoyl-[acp] + NADPH + H+ (R04964, EC 1.1.1.100). Catalysed by 3-oxoacyl-[acyl-carrier protein] reductase: Veis_0666, Veis_0957, Veis_0996, Veis_1543, Veis_1551, Veis_1882, Veis_2183, Veis_2187, Veis_2673, Veis_2876, Veis_3005, Veis_3250, Veis_3556, Veis_4114.
19) (3R)-3-Hydroxydodecanoyl-[acyl-carrier protein] => trans-Dodec-2-enoyl-[acp]. (3R)-3-Hydroxydodecanoyl-[acyl-carrier protein] <=> trans-Dodec-2-enoyl-[acp] + H2O (R04965, EC 4.2.1.59). Catalysed by 3-hydroxyacyl-[acyl-carrier protein] dehydratase / trans-2-decenoyl-[acyl-carrier protein] isomerase: Veis_2159; 3-hydroxyacyl-[acyl-carrier-protein] dehydratase: Veis_1449.
20) trans-Dodec-2-enoyl-[acp] => Dodecanoyl-[acyl-carrier protein]. Dodecanoyl-[acyl-carrier protein] + NAD+ <=> trans-Dodec-2-enoyl-[acp] + NADH + H+ (R04724, EC 1.3.1.9). Catalysed by enoyl-[acyl-carrier protein] reductase I: Veis_3815. Alternatively: Dodecanoyl-[acyl-carrier protein] + NADP+ <=> trans-Dodec-2-enoyl-[acp] + NADPH + H+ (R04725, EC 1.3.1.10, 1.3.1.104). Catalysed by enoyl-[acyl-carrier protein] reductase I: Veis_3815; enoyl-[acyl-carrier protein] reductase III: Veis_2543.
21) Dodecanoyl-[acyl-carrier protein] + Malonyl-[acyl-carrier protein] => 3-Oxotetradecanoyl-[acp]. Dodecanoyl-[acyl-carrier protein] + Malonyl-[acyl-carrier protein] <=> 3-Oxotetradecanoyl-[acp] + CO2 + Acyl-carrier protein (R04726, EC 2.3.1.179, 2.3.1.41). Catalysed by 3-oxoacyl-[acyl-carrier-protein] synthase I: Veis_2160; 3-oxoacyl-[acyl-carrier-protein] synthase II: Veis_3248.
22) 3-Oxotetradecanoyl-[acp] => (3R)-3-Hydroxytetradecanoyl-[acyl-carrier protein]. (3R)-3-Hydroxytetradecanoyl-[acyl-carrier protein] + NADP+ <=> 3-Oxotetradecanoyl-[acp] + NADPH + H+ (R04566, EC 1.1.1.100). Catalysed by 3-oxoacyl-[acyl-carrier protein] reductase: Veis_0666, Veis_0957, Veis_0996, Veis_1543, Veis_1551, Veis_1882, Veis_2183, Veis_2187, Veis_2673, Veis_2876, Veis_3005, Veis_3250, Veis_3556, Veis_4114.
23) (3R)-3-Hydroxytetradecanoyl-[acyl-carrier protein] => trans-Tetradec-2-enoyl-[acp]. (3R)-3-Hydroxytetradecanoyl-[acyl-carrier protein] <=> trans-Tetradec-2-enoyl-[acp] + H2O (R04568, EC 4.2.1.59). Catalysed by 3-hydroxyacyl-[acyl-carrier protein] dehydratase / trans-2-decenoyl-[acyl-carrier protein] isomerase: Veis_2159; 3-hydroxyacyl-[acyl-carrier-protein] dehydratase: Veis_1449.
24) trans-Tetradec-2-enoyl-[acp] => Tetradecanoyl-[acp]. Tetradecanoyl-[acp] + NAD+ <=> trans-Tetradec-2-enoyl-[acp] + NADH + H+ (R04966, EC 1.3.1.9). Catalysed by enoyl-[acyl-carrier protein] reductase I: Veis_3815. Alternatively: Tetradecanoyl-[acp] + NADP+ <=> trans-Tetradec-2-enoyl-[acp] + NADPH + H+ (R04967, EC 1.3.1.10, 1.3.1.104). Catalysed by enoyl-[acyl-carrier protein] reductase I: Veis_3815; enoyl-[acyl-carrier protein] reductase III: Veis_2543.
25) Tetradecanoyl-[acp] + Malonyl-[acyl-carrier protein] => 3-Oxohexadecanoyl-[acp]. Tetradecanoyl-[acp] + Malonyl-[acyl-carrier protein] <=> 3-Oxohexadecanoyl-[acp] + CO2 + Acyl-carrier protein (R04968, EC 2.3.1.179, 2.3.1.41). Catalysed by 3-oxoacyl-[acyl-carrier-protein] synthase I: Veis_2160; 3-oxoacyl-[acyl-carrier-protein] synthase II: Veis_3248.
26) 3-Oxohexadecanoyl-[acp] => (3R)-3-Hydroxypalmitoyl-[acyl-carrier protein]. (3R)-3-Hydroxypalmitoyl-[acyl-carrier protein] + NADP+ <=> 3-Oxohexadecanoyl-[acp] + NADPH + H+ (R04543, EC 1.1.1.100). Catalysed by 3-oxoacyl-[acyl-carrier protein] reductase: Veis_0666, Veis_0957, Veis_0996, Veis_1543, Veis_1551, Veis_1882, Veis_2183, Veis_2187, Veis_2673, Veis_2876, Veis_3005, Veis_3250, Veis_3556, Veis_4114.
27) (3R)-3-Hydroxypalmitoyl-[acyl-carrier protein] => trans-Hexadec-2-enoyl-[acp]. (3R)-3-Hydroxypalmitoyl-[acyl-carrier protein] <=> trans-Hexadec-2-enoyl-[acp] + H2O (R04544, EC 4.2.1.59). Catalysed by 3-hydroxyacyl-[acyl-carrier protein] dehydratase / trans-2-decenoyl-[acyl-carrier protein] isomerase: Veis_2159; 3-hydroxyacyl-[acyl-carrier-protein] dehydratase: Veis_1449.
28) trans-Hexadec-2-enoyl-[acp] => Hexadecanoyl-[acp]. Hexadecanoyl-[acp] + NAD+ <=> trans-Hexadec-2-enoyl-[acp] + NADH + H+ (R04969, EC 1.3.1.9). Catalysed by enoyl-[acyl-carrier protein] reductase I: Veis_3815. Alternatively: Hexadecanoyl-[acp] + NADP+ <=> trans-Hexadec-2-enoyl-[acp] + NADPH + H+ (R04970, EC 1.3.1.10, 1.3.1.104). Catalysed by enoyl-[acyl-carrier protein] reductase I: Veis_3815; enoyl-[acyl-carrier protein] reductase III: Veis_2543.

beta-Oxidation (module M00087, complete in this genome)
1) Palmitoyl-CoA => trans-Hexadec-2-enoyl-CoA. Palmitoyl-CoA + FAD <=> trans-Hexadec-2-enoyl-CoA + FADH2 (R01279, EC 1.3.8.7, 1.3.8.8). Catalysed by acyl-CoA dehydrogenase: Veis_0496, Veis_1133, Veis_1134, Veis_1197, Veis_2210, Veis_2503, Veis_4039, Veis_4306, Veis_4806; long-chain-acyl-CoA dehydrogenase: Veis_2938, Veis_4102.
2) trans-Hexadec-2-enoyl-CoA <=> (S)-3-Hydroxyhexadecanoyl-CoA. (S)-3-Hydroxyhexadecanoyl-CoA <=> trans-Hexadec-2-enoyl-CoA + H2O (R04738, EC 4.2.1.17). Catalysed by enoyl-CoA hydratase: Veis_0461; 3-hydroxyacyl-CoA dehydrogenase / enoyl-CoA hydratase / 3-hydroxybutyryl-CoA epimerase: Veis_4457.
3) (S)-3-Hydroxyhexadecanoyl-CoA <=> 3-Oxopalmitoyl-CoA. (S)-3-Hydroxyhexadecanoyl-CoA + NAD+ <=> 3-Oxopalmitoyl-CoA + NADH + H+ (R04737, EC 1.1.1.35). Catalysed by 3-hydroxyacyl-CoA dehydrogenase / enoyl-CoA hydratase / 3-hydroxybutyryl-CoA epimerase: Veis_4457; 3-hydroxyacyl-CoA dehydrogenase: Veis_1792, Veis_4959.
4) 3-Oxopalmitoyl-CoA <=> Tetradecanoyl-CoA + Acetyl-CoA. Tetradecanoyl-CoA + Acetyl-CoA <=> CoA + 3-Oxopalmitoyl-CoA (R03991, EC 2.3.1.16). Catalysed by acetyl-CoA acyltransferase: Veis_1791, Veis_4193, Veis_4960.
5) Tetradecanoyl-CoA => trans-Tetradec-2-enoyl-CoA. Tetradecanoyl-CoA + FAD <=> trans-Tetradec-2-enoyl-CoA + FADH2 (R03990, EC 1.3.8.7, 1.3.8.8). Catalysed by acyl-CoA dehydrogenase: Veis_0496, Veis_1133, Veis_1134, Veis_1197, Veis_2210, Veis_2503, Veis_4039, Veis_4306, Veis_4806; long-chain-acyl-CoA dehydrogenase: Veis_2938, Veis_4102.
6) trans-Tetradec-2-enoyl-CoA <=> (S)-3-Hydroxytetradecanoyl-CoA. (S)-3-Hydroxytetradecanoyl-CoA <=> trans-Tetradec-2-enoyl-CoA + H2O (R04740, EC 4.2.1.17). Catalysed by enoyl-CoA hydratase: Veis_0461; 3-hydroxyacyl-CoA dehydrogenase / enoyl-CoA hydratase / 3-hydroxybutyryl-CoA epimerase: Veis_4457.
7) (S)-3-Hydroxytetradecanoyl-CoA <=> 3-Oxotetradecanoyl-CoA. (S)-3-Hydroxytetradecanoyl-CoA + NAD+ <=> 3-Oxotetradecanoyl-CoA + NADH (R04739, EC 1.1.1.35). Catalysed by 3-hydroxyacyl-CoA dehydrogenase / enoyl-CoA hydratase / 3-hydroxybutyryl-CoA epimerase: Veis_4457; 3-hydroxyacyl-CoA dehydrogenase: Veis_1792, Veis_4959.
8) 3-Oxotetradecanoyl-CoA <=> Lauroyl-CoA + Acetyl-CoA. Lauroyl-CoA + Acetyl-CoA <=> CoA + 3-Oxotetradecanoyl-CoA (R03858, EC 2.3.1.16). Catalysed by acetyl-CoA acyltransferase: Veis_1791, Veis_4193, Veis_4960.
9) Lauroyl-CoA => 2-trans-Dodecenoyl-CoA. Lauroyl-CoA + FAD <=> 2-trans-Dodecenoyl-CoA + FADH2 (R03857, EC 1.3.8.7, 1.3.8.8). Catalysed by acyl-CoA dehydrogenase: Veis_0496, Veis_1133, Veis_1134, Veis_1197, Veis_2210, Veis_2503, Veis_4039, Veis_4306, Veis_4806; long-chain-acyl-CoA dehydrogenase: Veis_2938, Veis_4102.
10) 2-trans-Dodecenoyl-CoA <=> (S)-3-Hydroxydodecanoyl-CoA. (S)-3-Hydroxydodecanoyl-CoA <=> 2-trans-Dodecenoyl-CoA + H2O (R04170, EC 4.2.1.17). Catalysed by enoyl-CoA hydratase: Veis_0461; 3-hydroxyacyl-CoA dehydrogenase / enoyl-CoA hydratase / 3-hydroxybutyryl-CoA epimerase: Veis_4457.
11) (S)-3-Hydroxydodecanoyl-CoA <=> 3-Oxododecanoyl-CoA. (S)-3-Hydroxydodecanoyl-CoA + NAD+ <=> 3-Oxododecanoyl-CoA + NADH + H+ (R04741, EC 1.1.1.35). Catalysed by 3-hydroxyacyl-CoA dehydrogenase / enoyl-CoA hydratase / 3-hydroxybutyryl-CoA epimerase: Veis_4457; 3-hydroxyacyl-CoA dehydrogenase: Veis_1792, Veis_4959.
12) 3-Oxododecanoyl-CoA <=> Decanoyl-CoA + Acetyl-CoA. Decanoyl-CoA + Acetyl-CoA <=> CoA + 3-Oxododecanoyl-CoA (R04742, EC 2.3.1.16). Catalysed by acetyl-CoA acyltransferase: Veis_1791, Veis_4193, Veis_4960.
13) Decanoyl-CoA => trans-Dec-2-enoyl-CoA. Decanoyl-CoA + FAD <=> trans-Dec-2-enoyl-CoA + FADH2 (R04754, EC 1.3.8.7, 1.3.8.8). Catalysed by acyl-CoA dehydrogenase: Veis_0496, Veis_1133, Veis_1134, Veis_1197, Veis_2210, Veis_2503, Veis_4039, Veis_4306, Veis_4806; long-chain-acyl-CoA dehydrogenase: Veis_2938, Veis_4102.
14) trans-Dec-2-enoyl-CoA <=> (S)-Hydroxydecanoyl-CoA. (S)-Hydroxydecanoyl-CoA <=> trans-Dec-2-enoyl-CoA + H2O (R04744, EC 4.2.1.17). Catalysed by enoyl-CoA hydratase: Veis_0461; 3-hydroxyacyl-CoA dehydrogenase / enoyl-CoA hydratase / 3-hydroxybutyryl-CoA epimerase: Veis_4457.
15) (S)-Hydroxydecanoyl-CoA <=> 3-Oxodecanoyl-CoA. (S)-Hydroxydecanoyl-CoA + NAD+ <=> 3-Oxodecanoyl-CoA + NADH + H+ (R04743, EC 1.1.1.35). Catalysed by 3-hydroxyacyl-CoA dehydrogenase: Veis_1792, Veis_4959.
16) 3-Oxodecanoyl-CoA <=> Octanoyl-CoA + Acetyl-CoA. Octanoyl-CoA + Acetyl-CoA <=> CoA + 3-Oxodecanoyl-CoA (R03778, EC 2.3.1.16). Catalysed by acetyl-CoA acyltransferase: Veis_1791, Veis_4193, Veis_4960.
17) Octanoyl-CoA => trans-Oct-2-enoyl-CoA. Octanoyl-CoA + FAD <=> trans-Oct-2-enoyl-CoA + FADH2 (R03777, EC 1.3.8.7, 1.3.8.8). Catalysed by acyl-CoA dehydrogenase: Veis_0496, Veis_1133, Veis_1134, Veis_1197, Veis_2210, Veis_2503, Veis_4039, Veis_4306, Veis_4806; long-chain-acyl-CoA dehydrogenase: Veis_2938, Veis_4102.
18) trans-Oct-2-enoyl-CoA <=> (S)-3-Hydroxyoctanoyl-CoA. (S)-3-Hydroxyoctanoyl-CoA <=> trans-Oct-2-enoyl-CoA + H2O (R04746, EC 4.2.1.17). Catalysed by enoyl-CoA hydratase: Veis_0461; 3-hydroxyacyl-CoA dehydrogenase / enoyl-CoA hydratase / 3-hydroxybutyryl-CoA epimerase: Veis_4457.
19) (S)-3-Hydroxyoctanoyl-CoA <=> 3-Oxooctanoyl-CoA. (S)-3-Hydroxyoctanoyl-CoA + NAD+ <=> 3-Oxooctanoyl-CoA + NADH + H+ (R04745, EC 1.1.1.35). Catalysed by 3-hydroxyacyl-CoA dehydrogenase / enoyl-CoA hydratase / 3-hydroxybutyryl-CoA epimerase: Veis_4457; 3-hydroxyacyl-CoA dehydrogenase: Veis_1792, Veis_4959.
20) 3-Oxooctanoyl-CoA <=> Hexanoyl-CoA + Acetyl-CoA. Hexanoyl-CoA + Acetyl-CoA <=> CoA + 3-Oxooctanoyl-CoA (R04747, EC 2.3.1.16). Catalysed by acetyl-CoA acyltransferase: Veis_1791, Veis_4193, Veis_4960.
21) Hexanoyl-CoA => trans-Hex-2-enoyl-CoA. Hexanoyl-CoA + FAD <=> trans-Hex-2-enoyl-CoA + FADH2 (R04751, EC 1.3.8.7, 1.3.8.8). Catalysed by acyl-CoA dehydrogenase: Veis_0496, Veis_1133, Veis_1134, Veis_1197, Veis_2210, Veis_2503, Veis_4039, Veis_4306, Veis_4806; long-chain-acyl-CoA dehydrogenase: Veis_2938, Veis_4102.
22) trans-Hex-2-enoyl-CoA <=> (S)-Hydroxyhexanoyl-CoA. (S)-Hydroxyhexanoyl-CoA <=> trans-Hex-2-enoyl-CoA + H2O (R04749, EC 4.2.1.17). Catalysed by enoyl-CoA hydratase: Veis_0461; 3-hydroxyacyl-CoA dehydrogenase / enoyl-CoA hydratase / 3-hydroxybutyryl-CoA epimerase: Veis_4457.
23) (S)-Hydroxyhexanoyl-CoA <=> 3-Oxohexanoyl-CoA. (S)-Hydroxyhexanoyl-CoA + NAD+ <=> 3-Oxohexanoyl-CoA + NADH + H+ (R04748, EC 1.1.1.35). Catalysed by 3-hydroxyacyl-CoA dehydrogenase / enoyl-CoA hydratase / 3-hydroxybutyryl-CoA epimerase: Veis_4457; 3-hydroxyacyl-CoA dehydrogenase: Veis_1792, Veis_4959.
24) 3-Oxohexanoyl-CoA <=> Butanoyl-CoA + Acetyl-CoA. Acetyl-CoA + Butanoyl-CoA <=> CoA + 3-Oxohexanoyl-CoA (R01177, EC 2.3.1.16, 2.3.1.9). Catalysed by acetyl-CoA C-acetyltransferase: Veis_1331, Veis_1791, Veis_3818, Veis_4193, Veis_4458, Veis_4960.
25) Butanoyl-CoA <=> Crotonoyl-CoA. Butanoyl-CoA + FAD <=> FADH2 + Crotonoyl-CoA (R01175, EC 1.3.8.7). Catalysed by acyl-CoA dehydrogenase: Veis_0496, Veis_1133, Veis_1134, Veis_1197, Veis_2210, Veis_2503, Veis_4039, Veis_4306, Veis_4806.
26) Crotonoyl-CoA <=> (S)-3-Hydroxybutanoyl-CoA. (S)-3-Hydroxybutanoyl-CoA <=> Crotonoyl-CoA + H2O (R03026, EC 4.2.1.17). Catalysed by enoyl-CoA hydratase: Veis_0461; 3-hydroxyacyl-CoA dehydrogenase / enoyl-CoA hydratase / 3-hydroxybutyryl-CoA epimerase: Veis_4457.
27) (S)-3-Hydroxybutanoyl-CoA <=> Acetoacetyl-CoA. (S)-3-Hydroxybutanoyl-CoA + NAD+ <=> Acetoacetyl-CoA + NADH + H+ (R01975, EC 1.1.1.35). Catalysed by 3-hydroxyacyl-CoA dehydrogenase / enoyl-CoA hydratase / 3-hydroxybutyryl-CoA epimerase: Veis_4457; 3-hydroxyacyl-CoA dehydrogenase: Veis_1792, Veis_4959.
28) Acetoacetyl-CoA <=> Acetyl-CoA. 2 Acetyl-CoA <=> CoA + Acetoacetyl-CoA (R00238, EC 2.3.1.16, 2.3.1.9). Catalysed by acetyl-CoA C-acetyltransferase: Veis_1331, Veis_1791, Veis_3818, Veis_4193, Veis_4458, Veis_4960.

Fatty acid biosynthesis, initiation (module M00082, complete in this genome)
1) Acetyl-CoA => Malonyl-CoA. ATP + Acetyl-CoA + HCO3- <=> ADP + Orthophosphate + Malonyl-CoA (R00742, EC 6.4.1.2). Catalysed by acetyl-CoA carboxylase, biotin carboxylase subunit: Veis_1490, Veis_4579; acetyl-CoA carboxylase carboxyl transferase subunit alpha: Veis_4938; acetyl-CoA carboxylase carboxyl transferase subunit beta: Veis_4866; acetyl-CoA carboxylase biotin carboxyl carrier protein: Veis_1489, Veis_4578.
2) Malonyl-CoA => Malonyl-[acyl-carrier protein]. Malonyl-CoA + Acyl-carrier protein <=> CoA + Malonyl-[acyl-carrier protein] (R01626, EC 2.3.1.39). Catalysed by [acyl-carrier-protein] S-malonyltransferase: Veis_2546, Veis_2890, Veis_3251.
3) From the substrate of step 1: Acetyl-CoA => Acetyl-[acyl-carrier protein]. Reaction R01624. No gene is listed for this step.
4) Acetyl-[acyl-carrier protein] + Malonyl-[acyl-carrier protein] => Acetoacetyl-[acp]. Reaction R04355 (Veis_2160, Veis_3248), as in step 1 of module M00083.
* Alternative to steps 3-4: Acetyl-CoA + Malonyl-[acyl-carrier protein] => Acetoacetyl-[acp]. Acetyl-CoA + Malonyl-[acyl-carrier protein] <=> Acetoacetyl-[acp] + CoA + CO2 (R10707, EC 2.3.1.180). Catalysed by 3-oxoacyl-[acyl-carrier-protein] synthase III: Veis_3252.

Further reactions
* Hexadecanoic acid => Palmitoyl-CoA. ATP + Hexadecanoic acid + CoA <=> AMP + Palmitoyl-CoA + Diphosphate (R01280, EC 6.2.1.3). Catalysed by long-chain-fatty-acid---CoA ligase: Veis_1683, Veis_2551, Veis_2725, Veis_3437, Veis_3839, Veis_3874, Veis_4099.
* Hexadecanoyl-[acp] => 3-Oxostearoyl-[acp]. Hexadecanoyl-[acp] + Malonyl-[acyl-carrier protein] <=> 3-Oxostearoyl-[acp] + Acyl-carrier protein + CO2 (R07762, EC 2.3.1.179, 2.3.1.41). Catalysed by 3-oxoacyl-[acyl-carrier-protein] synthase I: Veis_2160; 3-oxoacyl-[acyl-carrier-protein] synthase II: Veis_3248.
* 3-Oxostearoyl-[acp] => (3R)-3-Hydroxyoctadecanoyl-[acyl-carrier protein]. 3-Oxostearoyl-[acp] + NADPH + H+ <=> (3R)-3-Hydroxyoctadecanoyl-[acyl-carrier protein] + NADP+ (R07763, EC 1.1.1.100). Catalysed by 3-oxoacyl-[acyl-carrier protein] reductase: Veis_0666, Veis_0957, Veis_0996, Veis_1543, Veis_1551, Veis_1882, Veis_2183, Veis_2187, Veis_2673, Veis_2876, Veis_3005, Veis_3250, Veis_3556, Veis_4114.
* (3R)-3-Hydroxyoctadecanoyl-[acyl-carrier protein] => (2E)-Octadecenoyl-[acp]. (3R)-3-Hydroxyoctadecanoyl-[acyl-carrier protein] <=> (2E)-Octadecenoyl-[acp] + H2O (R07764, EC 2.3.1.-, 4.2.1.-). Catalysed by 3-hydroxyacyl-[acyl-carrier-protein] dehydratase: Veis_1449.
* (2E)-Octadecenoyl-[acp] => Octadecanoyl-[acyl-carrier protein]. (2E)-Octadecenoyl-[acp] + NADH + H+ <=> Octadecanoyl-[acyl-carrier protein] + NAD+ (R07765, EC 1.3.1.9). Catalysed by enoyl-[acyl-carrier protein] reductase I: Veis_3815.
* Links Stearoyl-CoA and Oleoyl-CoA. Stearoyl-CoA + 2 Ferrocytochrome b5 + Oxygen + 2 H+ <=> Oleoyl-CoA + 2 Ferricytochrome b5 + 2 H2O (R02222, EC 1.14.19.1). Catalysed by stearoyl-CoA desaturase (Delta-9 desaturase): Veis_1655, Veis_3764.

Modules complete in this genome
* beta-Oxidation, acyl-CoA synthesis (M00086)
* Fatty acid biosynthesis, initiation (M00082)
* Fatty acid biosynthesis, elongation (M00083)
* beta-Oxidation (M00087)
